One subsystem of P_copri_DSM18205 (cumbof/muODE), a genome-scale metabolic model of an organism or community that the file does not name: 63 reactions and 12 genes.

- D-Glucose + ATP → H+ + ADP + D-glucose-6-phosphate in the cytosol. ATP:D-glucose 6-phosphotransferase (EC 2.7.1.1, 2.7.1.2), encoded by NZ_GG662014_1_391. KEGG R00299; MetaNetX MNXR100612.
- D-glucose-6-phosphate ⇌ D-fructose-6-phosphate in the cytosol. D-glucose-6-phosphate aldose-ketose-isomerase (EC 5.3.1.9), encoded by NZ_GG662013_1_168. KEGG R00771; MetaNetX MNXR106678.
- Glyceraldehyde3-phosphate + Sedoheptulose7-phosphate ⇌ D-fructose-6-phosphate + D-Erythrose4-phosphate in the cytosol. sedoheptulose-7-phosphate:D-glyceraldehyde-3-phosphate glyceronetransferase (EC 2.2.1.2), encoded by NZ_GG662008_1_8. KEGG R08575; MetaNetX MNXR112107.
- beta-D-Glucose 6-phosphate ⇌ D-fructose-6-phosphate in the cytosol. beta-D-Glucose 6-phosphate ketol-isomerase (EC 5.3.1.9), encoded by NZ_GG662013_1_168.
- D-glucose-6-phosphate ⇌ beta-D-Glucose 6-phosphate in the cytosol. alpha-D-Glucose 6-phosphate ketol-isomerase (EC 5.3.1.9), encoded by NZ_GG662013_1_168.
- ATP + Acetate ⇌ ADP + Acetylphosphate in the cytosol. ATP:acetate phosphotransferase (EC 2.7.2.1), encoded by NZ_GG662010_1_114 or NZ_GG662011_1_18. KEGG R00315; MetaNetX MNXR95269.
- 2-Phospho-D-glycerate ⇌ H2O + Phosphoenolpyruvate in the cytosol. 2-phospho-D-glycerate hydro-lyase (phosphoenolpyruvate-forming) (EC 4.2.1.11), no gene assigned. KEGG R00658; MetaNetX MNXR97932.
- H+ + ADP + Phosphoenolpyruvate → Pyruvate + ATP in the cytosol. ATP:pyruvate 2-O-phosphotransferase (EC 2.7.1.40), encoded by NZ_GG662011_1_40. KEGG R00200; MetaNetX MNXR103371.
- NAD + L-Lactate ⇌ H+ + Pyruvate + NADH in the cytosol. (S)-Lactate:NAD+ oxidoreductase (EC 1.1.1.27), encoded by NZ_GG662013_1_186. KEGG R00703; MetaNetX MNXR101040.
- H+ + Phosphoenolpyruvate + GDP → Pyruvate + GTP in the cytosol. GTP:pyruvate 2-O-phosphotransferase (EC 2.7.1.40), encoded by NZ_GG662011_1_40. KEGG R00430; MetaNetX MNXR100460.
- H+ + Phosphoenolpyruvate + CDP → Pyruvate + CTP in the cytosol. CTP:pyruvate 2-O-phosphotransferase (EC 2.7.1.40), encoded by NZ_GG662011_1_40. KEGG R00572; MetaNetX MNXR103373.
- H+ + UDP + Phosphoenolpyruvate → Pyruvate + UTP in the cytosol. UTP:pyruvate 2-O-phosphotransferase (EC 2.7.1.40), encoded by NZ_GG662011_1_40. KEGG R00659; MetaNetX MNXR103372.
- H+ + Phosphoenolpyruvate + IDP → Pyruvate + ITP in the cytosol. ITP:pyruvate 2-O-phosphotransferase (EC 2.7.1.40), encoded by NZ_GG662011_1_40. KEGG R00724; MetaNetX MNXR103374.
- D-Glucose + ITP → H+ + D-glucose-6-phosphate + IDP in the cytosol. ITP:D-glucose 6-phosphotransferase (EC 2.7.1.1, 2.7.1.2), encoded by NZ_GG662014_1_391. KEGG R00725; MetaNetX MNXR105324.
- ITP + D-Fructose → H+ + IDP + D-fructose-6-phosphate in the cytosol. ITP:D-fructose 6-phosphotransferase (EC 2.7.1.1, 2.7.1.2), encoded by NZ_GG662014_1_391. KEGG R00876; MetaNetX MNXR106729.
- ITP + D-Mannose → H+ + IDP + D-mannose-6-phosphate in the cytosol. ITP:D-mannose 6-phosphotransferase (EC 2.7.1.1, 2.7.1.2), encoded by NZ_GG662014_1_391. KEGG R01327; MetaNetX MNXR105328.
- ITP + GLUM → H+ + IDP + D-Glucosamine phosphate in the cytosol. ITP:D-glucosamine 6-phosphotransferase (EC 2.7.1.1, 2.7.1.2), encoded by NZ_GG662014_1_391. KEGG R01964; MetaNetX MNXR105330.
- ITP + D-Hexose → IDP + D-Hexose 6-phosphate in the cytosol. ITP:D-hexose 6-phosphotransferase (EC 2.7.1.1, 2.7.1.2), encoded by NZ_GG662014_1_391. KEGG R02849; MetaNetX MNXR107774.
- ITP + Sorbitol → H+ + IDP + Sorbitol 6-phosphate in the cytosol. ITP:D-hexose 6-phosphotransferase (EC 2.7.1.1, 2.7.1.2), encoded by NZ_GG662014_1_391. KEGG R02867; MetaNetX MNXR107788.
- ITP + ALPHA-D-GLUCOSE → H+ + IDP + 6-O-phosphonato-alpha-D-glucopyranose in the cytosol. ITP:D-glucose 6-phosphotransferase (EC 2.7.1.1, 2.7.1.2), encoded by NZ_GG662014_1_391.
- 6-O-phosphonato-alpha-D-glucopyranose ⇌ 6-O-phosphonato-beta-D-fructofuranose in the cytosol. alpha-D-Glucose 6-phosphate ketol-isomerase (EC 5.3.1.9), encoded by NZ_GG662013_1_168.
- beta-D-Glucose + ITP → H+ + IDP + beta-D-Glucose 6-phosphate in the cytosol. ITP:D-glucose 6-phosphotransferase (EC 2.7.1.1, 2.7.1.2), encoded by NZ_GG662014_1_391.
- ITP + D-Fructose → H+ + IDP + 6-O-phosphonato-beta-D-fructofuranose in the cytosol. ITP:D-fructose 6-phosphotransferase (EC 2.7.1.1, 2.7.1.2), encoded by NZ_GG662014_1_391.
- ITP + ALPHA-D-MANNOSE → H+ + IDP + D-mannose-6-phosphate in the cytosol. ITP:D-mannose 6-phosphotransferase (EC 2.7.1.1, 2.7.1.2), encoded by NZ_GG662014_1_391.
- ITP + beta-D-Mannose → H+ + IDP + D-mannose-6-phosphate in the cytosol. ITP:D-mannose 6-phosphotransferase (EC 2.7.1.1, 2.7.1.2), encoded by NZ_GG662014_1_391.
- ITP + beta-D-Glucosamine → H+ + IDP + D-Glucosamine phosphate in the cytosol. ITP:D-glucosamine 6-phosphotransferase (EC 2.7.1.1, 2.7.1.2), encoded by NZ_GG662014_1_391.
- H+ + Phosphoenolpyruvate + dADP → Pyruvate + dATP in the cytosol. dATP:pyruvate 2-O-phosphotransferase (EC 2.7.1.40), encoded by NZ_GG662011_1_40. KEGG R01138; MetaNetX MNXR97145.
- D-Glucose + dATP → H+ + D-glucose-6-phosphate + dADP in the cytosol. dATP:D-glucose 6-phosphotransferase (EC 2.7.1.1, 2.7.1.2), encoded by NZ_GG662014_1_391. KEGG R01139; MetaNetX MNXR105325.
- D-Fructose + dATP → H+ + D-fructose-6-phosphate + dADP in the cytosol. dATP:D-fructose 6-phosphotransferase (EC 2.7.1.1, 2.7.1.2), encoded by NZ_GG662014_1_391. KEGG R01140; MetaNetX MNXR106836.
- dATP + D-Mannose → H+ + dADP + D-mannose-6-phosphate in the cytosol. dATP:D-mannose 6-phosphotransferase (EC 2.7.1.1, 2.7.1.2), encoded by NZ_GG662014_1_391. KEGG R01330; MetaNetX MNXR105329.
- dATP + GLUM → H+ + D-Glucosamine phosphate + dADP in the cytosol. dATP:D-glucosamine 6-phosphotransferase (EC 2.7.1.1, 2.7.1.2), encoded by NZ_GG662014_1_391. KEGG R01965; MetaNetX MNXR105331.
- dATP + D-Hexose → dADP + D-Hexose 6-phosphate in the cytosol. dATP:D-hexose 6-phosphotransferase (EC 2.7.1.1, 2.7.1.2), encoded by NZ_GG662014_1_391. KEGG R02850; MetaNetX MNXR107775.
- dATP + Sorbitol → H+ + dADP + Sorbitol 6-phosphate in the cytosol. dATP:D-hexose 6-phosphotransferase (EC 2.7.1.1, 2.7.1.2), encoded by NZ_GG662014_1_391. KEGG R02868; MetaNetX MNXR107789.
- dATP + ALPHA-D-GLUCOSE → H+ + dADP + 6-O-phosphonato-alpha-D-glucopyranose in the cytosol. dATP:D-glucose 6-phosphotransferase (EC 2.7.1.1, 2.7.1.2), encoded by NZ_GG662014_1_391.
- beta-D-Glucose + dATP → H+ + dADP + beta-D-Glucose 6-phosphate in the cytosol. dATP:D-glucose 6-phosphotransferase (EC 2.7.1.1, 2.7.1.2), encoded by NZ_GG662014_1_391.
- D-Fructose + dATP → H+ + dADP + 6-O-phosphonato-beta-D-fructofuranose in the cytosol. dATP:D-fructose 6-phosphotransferase (EC 2.7.1.1, 2.7.1.2), encoded by NZ_GG662014_1_391.
- dATP + ALPHA-D-MANNOSE → H+ + dADP + D-mannose-6-phosphate in the cytosol. dATP:D-mannose 6-phosphotransferase (EC 2.7.1.1, 2.7.1.2), encoded by NZ_GG662014_1_391.
- dATP + beta-D-Mannose → H+ + dADP + D-mannose-6-phosphate in the cytosol. dATP:D-mannose 6-phosphotransferase (EC 2.7.1.1, 2.7.1.2), encoded by NZ_GG662014_1_391.
- dATP + beta-D-Glucosamine → H+ + D-Glucosamine phosphate + dADP in the cytosol. dATP:D-glucosamine 6-phosphotransferase (EC 2.7.1.1, 2.7.1.2), encoded by NZ_GG662014_1_391.
- H+ + Phosphoenolpyruvate + dGDP → Pyruvate + dGTP in the cytosol. dGTP:pyruvate 2-O-phosphotransferase (EC 2.7.1.40), encoded by NZ_GG662011_1_40. KEGG R01858; MetaNetX MNXR95613.
- H+ + Phosphoenolpyruvate + NDP → Pyruvate + NTP in the cytosol. NTP:pyruvate O2-phosphotransferase (EC 2.7.1.40), encoded by NZ_GG662011_1_40. KEGG R02320; MetaNetX MNXR107441.
- ATP + D-Fructose → H+ + ADP + D-fructose-6-phosphate in the cytosol. ATP:D-fructose 6-phosphotransferase (EC 2.7.1.1, 2.7.1.2), encoded by NZ_GG662014_1_391. KEGG R00760; MetaNetX MNXR106668.
- ATP + D-Mannose → H+ + ADP + D-mannose-6-phosphate in the cytosol. ATP:D-mannose 6-phosphotransferase (EC 2.7.1.1, 2.7.1.2), encoded by NZ_GG662014_1_391. KEGG R01326; MetaNetX MNXR95795.
- 2-Phospho-D-glycerate ⇌ 3-Phosphoglycerate in the cytosol. 2-Phospho-D-glycerate 2,3-phosphomutase (EC 5.4.2.12), no gene assigned. KEGG R01518; MetaNetX MNXR102547.
- ATP + 3-Phosphoglycerate ⇌ ADP + 1,3-Bisphospho-D-glycerate in the cytosol. ATP:3-phospho-D-glycerate 1-phosphotransferase (EC 2.7.2.3), encoded by NZ_GG662011_1_47. KEGG R01512; MetaNetX MNXR102538.
- Phosphate + NAD + Glyceraldehyde3-phosphate ⇌ H+ + NADH + 1,3-Bisphospho-D-glycerate in the cytosol. D-Glyceraldehyde-3-phosphate:NAD+ oxidoreductase(phosphorylating) (EC 1.2.1.12), encoded by NZ_GG662011_1_48 or NZ_GG662014_1_642. KEGG R01061; MetaNetX MNXR100040.
- H+ + 1,3-Bisphospho-D-glycerate → DPG in the cytosol. 3-phospho-D-glycerate 1,2-phosphomutase (EC 5.4.2.11), no gene assigned. KEGG R01662; MetaNetX MNXR107112.
- H2O + DPG → Phosphate + 2 H+ + 3-Phosphoglycerate in the cytosol. 2,3-bisphospho-D-glycerate 2-phosphohydrolase (EC 5.4.2.11), no gene assigned.
- D-Ribulose5-phosphate ⇌ D-Xylulose5-phosphate in the cytosol. D-Ribulose-5-phosphate 3-epimerase (EC 5.1.3.1), encoded by NZ_GG662010_1_220. KEGG R01529; MetaNetX MNXR104083.
- Phosphate + D-Xylulose5-phosphate → H2O + Acetylphosphate + Glyceraldehyde3-phosphate in the cytosol. D-Xylulose 5-phosphate D-glyceraldehyde-3-phosphate-lyase (adding phosphate; acetyl-phosphate-forming) (EC 4.1.2.9), encoded by NZ_GG662014_1_799. KEGG R01621; MetaNetX MNXR107093.
- beta-D-Glucose + ATP → H+ + ADP + beta-D-Glucose 6-phosphate in the cytosol. ATP:beta-D-glucose 6-phosphotransferase (EC 2.7.1.1, 2.7.1.2), encoded by NZ_GG662014_1_391. KEGG R01600; MetaNetX MNXR107081.
- ATP + GLUM → H+ + ADP + D-Glucosamine phosphate in the cytosol. ATP:D-glucosamine 6-phosphotransferase (EC 2.7.1.1, 2.7.1.2), encoded by NZ_GG662014_1_391. KEGG R01961; MetaNetX MNXR100613.
- ATP + D-Hexose → ADP + D-Hexose 6-phosphate in the cytosol. ATP:D-hexose 6-phosphotransferase (EC 2.7.1.1, 2.7.1.2), encoded by NZ_GG662014_1_391. KEGG R02848; MetaNetX MNXR107773.
- ATP + Sorbitol → H+ + ADP + Sorbitol 6-phosphate in the cytosol. ATP:D-hexose 6-phosphotransferase (EC 2.7.1.1, 2.7.1.2), encoded by NZ_GG662014_1_391. KEGG R02865; MetaNetX MNXR107786.
- NAD + 3-Mercaptolactate ⇌ H+ + NADH + Mercaptopyruvate in the cytosol. 3-Mercaptolactate:NAD+ oxidoreductase (EC 1.1.1.27), encoded by NZ_GG662013_1_186. KEGG R03104; MetaNetX MNXR107949.
- 3-Phospho-D-erythronate ⇌ H2O + Phosphoenol-4-deoxy-3-tetrulosonate in the cytosol. 3-Phospho-D-erythronate hydro-lyase (EC 4.2.1.11), no gene assigned. KEGG R04206; MetaNetX MNXR108733.
- ATP + D-Fructose → H+ + ADP + 6-O-phosphonato-beta-D-fructofuranose in the cytosol. ATP:D-fructose 6-phosphotransferase (EC 2.7.1.1, 2.7.1.2), encoded by NZ_GG662014_1_391.
- ATP + ALPHA-D-MANNOSE → H+ + ADP + D-mannose-6-phosphate in the cytosol. ATP:D-mannose 6-phosphotransferase (EC 2.7.1.1, 2.7.1.2), encoded by NZ_GG662014_1_391.
- ATP + beta-D-Mannose → H+ + ADP + D-mannose-6-phosphate in the cytosol. ATP:D-mannose 6-phosphotransferase (EC 2.7.1.1, 2.7.1.2), encoded by NZ_GG662014_1_391.
- ATP + ALPHA-D-GLUCOSE → H+ + ADP + 6-O-phosphonato-alpha-D-glucopyranose in the cytosol. ATP:alpha-D-glucose 6-phosphotransferase (EC 2.7.1.1, 2.7.1.2), encoded by NZ_GG662014_1_391.
- ATP + beta-D-Glucosamine → H+ + ADP + D-Glucosamine phosphate in the cytosol. ATP:D-glucosamine 6-phosphotransferase (EC 2.7.1.1, 2.7.1.2), encoded by NZ_GG662014_1_391.
- ATP + FRUCTOSE → H+ + ADP + 6-O-phosphonato-beta-D-fructofuranose in the cytosol. ATP:D-fructose 6-phosphotransferase (EC 2.7.1.1, 2.7.1.2), encoded by NZ_GG662014_1_391.
- L-ribulose-5-phosphate ⇌ L-Xylulose 5-phosphate in the cytosol. Ribulose Phosphate 3 Epimerase (EC 5.1.3.1), encoded by NZ_GG662010_1_220.

Subsystem: BIFIDOSHUNT2